D-Alanine metabolism in Sinorhizobium fredii NGR234
Subsystem of KBase model GCF_000018545.1, a genome-scale metabolic model of Sinorhizobium fredii NGR234. It holds 3 reactions and 3 genes.
The model file names no subsystems; reactions are grouped by the subsystem or pathway that their identifiers have in BiGG, VMH, KEGG or MetaCyc, so a group may be only a fragment of its pathway.

reaction | equation | compartment | EC | gene rule | PMID
rxn00283_c0: alanine racemase | L-Alanine ⇌ D-Alanine | cytosol | 5.1.1.1 | NGR_c08780 and NGR_b07050 | -
rxn00849_c0: D-Alanine:2-oxoglutarate aminotransferase | 2-Oxoglutarate + D-Alanine ⇌ Pyruvate + D-Glutamate | cytosol | 2.6.1.21 | NGR_c13000 | -
rxn00851_c0: D-AlanineD-Alanine ligase (ADP-forming) | ATP + 2 D-Alanine → ADP + Phosphate + H+ + Ala-Ala | cytosol | 6.3.2.4 | - | -